2702.464 (emmamglass/bacterialvaginosis_interactions): Folate biosynthesis
Organism: Gardnerella vaginalis
4 reactions and 3 genes.
The model file names no subsystems; reactions are grouped by the subsystem or pathway that their identifiers have in BiGG, VMH, KEGG or MetaCyc, so a group may be only a fragment of its pathway.
The model names genes by KEGG entries, such as rha:RHA1_ro06665. These are probably homologs, not this organism's own genes.

1. Aminodeoxychorismate Synthase (rxn20499_c), EC 2.6.1.85
   Chorismate + L-Glutamine <=> ADC + L-Glutamate  (cytosol)
   Genes: rha:RHA1_ro06665

2. 7,8-dihydrofolate synthetase (rxn19488_c), EC 6.3.2.12, 6.3.2.17
   L-Glutamate + Dihydropteroate + ATP => Dihydrofolate + ADP + Phosphate + H+  (cytosol)
   Genes: gva:HMPREF0424_0464

3. Dihydroneopterin Aldolase (rxn30368_c), EC 4.1.2.25
   Dihydroneopterin <=> Glycolaldehyde + 6-hydroxymethyl dihydropterin  (cytosol)
   Genes: gvg:HMPREF0421_20443

4. 2-amino-4-hydroxy-6-hydroxymethyldihydropteridine diphosphokinase (rxn30396_c), EC 2.7.6.3
   6-hydroxymethyl dihydropterin + ATP <=> 2-Amino-4-hydroxy-6-hydroxymethyl-7-8-dihydropteridinediphosphate + AMP + 2 H+  (cytosol)
   Genes: gvg:HMPREF0421_20443

Genes: gva:HMPREF0424_0464, rha:RHA1_ro06665, gvg:HMPREF0421_20443